m9-EX_glc_e7.44-EX_h2o2_e0.5-oxidative_stress_60minContext_Model (extrevaro/e-merlin): Murein Recycling
Organism: Pseudomonas putida KT2440
28 reactions and 17 genes.
The model file names no subsystems; reactions are grouped by the subsystem or pathway that their identifiers have in BiGG, VMH, KEGG or MetaCyc, so a group may be only a fragment of its pathway.

1. L-alanyl-gamma-L-glutamate peptidase (LALGP), EC 3.4.13.18
   L-alanine-L-glutamate + H2O -> L-Alanine + L-Glutamate  (cytosol)
   Genes: PP_0980 or PP_2017

2. Murein D,D-endopeptidase (murein3px4p) (periplasm) (MDDEP2pp)
   H2O + Two disacharide linked murein units, tripeptide crosslinked tetrapeptide (A2pm->D-ala) (middle of chain) -> Two linked disacharide tetrapeptide and tripeptide murein units (uncrosslinked, middle of chain)  (periplasm)
   Genes: PP_2098 or PP_3794

3. Murein lytic transglycosylase (murein4p3p) (periplasm) (MLTGY2pp)
   Two linked disacharide tetrapeptide and tripeptide murein units (uncrosslinked, middle of chain) -> N-Acetyl-D-glucosamine(anhydrous)N-Acetylmuramyl-tripeptide + N-Acetyl-D-glucosamine(anhydrous)N-Acetylmuramyl-tetrapeptide  (periplasm)
   Genes: PP_2130 or PP_4805 or PP_4971

4. N-Acetyl-D-glucosamine(anhydrous)N-Acetylmuramyl-tripeptide amidase (periplasm) (AGM3PApp)
   N-Acetyl-D-glucosamine(anhydrous)N-Acetylmuramyl-tripeptide + H2O -> L-alanine-D-glutamate-meso-2,6-diaminoheptanedioate + N-Acetyl-D-glucosamine(anhydrous)N-Acetylmuramic acid  (periplasm)
   Genes: PP_4897

5. Tripeptide (LalaDgluMdap) transport via ABC system (periplasm) (3PEPTabcpp)
   L-alanine-D-glutamate-meso-2,6-diaminoheptanedioate [periplasm] + ATP C10H12N5O13P3 [cytosol] + H2O [cytosol] -> ADP C10H12N5O10P2 [cytosol] + L-alanine-D-glutamate-meso-2,6-diaminoheptanedioate [cytosol] + H+ [cytosol] + Phosphate [cytosol]
   Genes: PP_4147 or PP_4148 or PP_4149 or PP_4150

6. UDP-N-acetylmuramate:L-alanyl-gamma-D-glutamyl-meso-diaminopimelate ligase (UM3PL)
   L-alanine-D-glutamate-meso-2,6-diaminoheptanedioate + ATP C10H12N5O13P3 + UDP-N-acetylmuramate -> ADP C10H12N5O10P2 + H+ + Phosphate + UDP-N-acetylmuramoyl-L-alanyl-D-gamma-glutamyl-meso-2,6-diaminopimelate  (cytosol)
   Genes: PP_0547

7. N-Acetyl-D-glucosamine(anhydrous)N-Acetylmuramyl-tetrapeptide amidase (periplasm) (AGM4PApp)
   N-Acetyl-D-glucosamine(anhydrous)N-Acetylmuramyl-tetrapeptide + H2O -> L-alanine-D-glutamate-meso-2,6-diaminoheptanedioate-D-alanine + N-Acetyl-D-glucosamine(anhydrous)N-Acetylmuramic acid  (periplasm)
   Genes: PP_4897

8. Tetrapeptide (LalaDgluMdapDala) transport via ABC system (periplasm) (4PEPTabcpp)
   L-alanine-D-glutamate-meso-2,6-diaminoheptanedioate-D-alanine [periplasm] + ATP C10H12N5O13P3 [cytosol] + H2O [cytosol] -> ADP C10H12N5O10P2 [cytosol] + L-alanine-D-glutamate-meso-2,6-diaminoheptanedioate-D-alanine [cytosol] + H+ [cytosol] + Phosphate [cytosol]
   Genes: PP_4147 or PP_4148 or PP_4149 or PP_4150

9. UDP-N-acetylmuramate:L-alanyl-gamma-D-glutamyl-meso-diaminopimelate-D-alanine ligase (UM4PL)
   L-alanine-D-glutamate-meso-2,6-diaminoheptanedioate-D-alanine + ATP C10H12N5O13P3 + UDP-N-acetylmuramate -> ADP C10H12N5O10P2 + H+ + Phosphate + UDP-N-acetylmuramoyl-L-alanyl-D-gamma-glutamyl-meso-2,6-diaminopimelate-D-alanine  (cytosol)
   Genes: PP_0547

10. UDP-N-acetylmuramoyl-L-alanyl-D-gamma-glutamyl-meso-2,6-diaminopimelate-D-alanine L,D-carboxypeptidase (UM4PCP)
   H2O + UDP-N-acetylmuramoyl-L-alanyl-D-gamma-glutamyl-meso-2,6-diaminopimelate-D-alanine -> D-Alanine + UDP-N-acetylmuramoyl-L-alanyl-D-gamma-glutamyl-meso-2,6-diaminopimelate  (cytosol)
   Genes: PP_4799

11. Tetrapeptide L,D-carboxypeptidase (4PCP)
   L-alanine-D-glutamate-meso-2,6-diaminoheptanedioate-D-alanine + H2O -> D-Alanine + L-alanine-D-glutamate-meso-2,6-diaminoheptanedioate  (cytosol)
   Genes: PP_4799

12. Murein D,D-endopeptidase (murein5px4p) (periplasm) (MDDEP3pp)
   H2O + Two disacharide linked murein units, pentapeptide crosslinked tetrapeptide (A2pm->D-ala) (middle of chain) -> Two linked disacharide pentapeptide and tetrapeptide murein units (uncrosslinked, middle of chain)  (periplasm)
   Genes: PP_2098 or PP_3794

13. Murein D,D-endopeptidase (murein4px4px4p) (periplasm) (MDDEP4pp)
   H2O + Three disacharide linked murein units (tetrapeptide crosslinked tetrapeptide (A2pm->D-ala) & tetrapeptide corsslinked tetrapeptide (A2pm->D-ala)) (middle of chain) -> Three disacharide linked murein units (tetrapeptide crosslinked tetrapeptide (A2pm->D-ala), one uncrosslinked tetrapaptide) (middle of chain)  (periplasm)
   Genes: PP_2098 or PP_3794

14. Murein lytic transglycosylase (murein4px4p4p) (periplasm) (MLTGY4pp)
   Three disacharide linked murein units (tetrapeptide crosslinked tetrapeptide (A2pm->D-ala), one uncrosslinked tetrapaptide) (middle of chain) -> N-Acetyl-D-glucosamine(anhydrous)N-Acetylmuramyl-tetrapeptide + Two disacharide linked murein units, tetrapeptide corsslinked tetrapeptide (A2pm->D-ala) (middle of chain)  (periplasm)
   Genes: PP_2130 or PP_4805 or PP_4971

15. Murein D,D-endopeptidase (murein4px4p) (periplasm) (MDDEP1pp)
   H2O + Two disacharide linked murein units, tetrapeptide corsslinked tetrapeptide (A2pm->D-ala) (middle of chain) -> Two linked disacharide tetrapeptide murein units (uncrosslinked, middle of chain)  (periplasm)
   Genes: PP_2098 or PP_3794

16. Murein lytic transglycosylase (murein4p4p) (periplasm) (MLTGY1pp)
   Two linked disacharide tetrapeptide murein units (uncrosslinked, middle of chain) -> 2 N-Acetyl-D-glucosamine(anhydrous)N-Acetylmuramyl-tetrapeptide  (periplasm)
   Genes: PP_2130 or PP_4805 or PP_4971

17. Murein L,D-endopeptidase (murein3px3p) (periplasm) (MLDEP1pp)
   H2O + Two disacharide linked murein units, tripeptide crosslinked tripeptide (A2pm->A2pm) (middle of chain) -> Two linked disacharide tripeptide murein units (uncrosslinked, middle of chain)  (periplasm)

18. Murein lytic transglycosylase (murein3p3p) (periplasm) (MLTGY3pp)
   Two linked disacharide tripeptide murein units (uncrosslinked, middle of chain) -> 2 N-Acetyl-D-glucosamine(anhydrous)N-Acetylmuramyl-tripeptide  (periplasm)
   Genes: PP_2130 or PP_4805 or PP_4971

19. N-Acetyl-D-glucosamine(anhydrous)N-Acetylmuramyl-tetrapeptide amidase (AGM4PA)
   N-Acetyl-D-glucosamine(anhydrous)N-Acetylmuramyl-tetrapeptide + H2O -> L-alanine-D-glutamate-meso-2,6-diaminoheptanedioate-D-alanine + N-Acetyl-D-glucosamine(anhydrous)N-Acetylmuramic acid  (cytosol)
   Genes: PP_0789

20. N-Acetyl-D-glucosamine(anhydrous)N-Acetylmuramyl beta -1,4-N-acetylglucosaminidase (AGMH)
   N-Acetyl-D-glucosamine(anhydrous)N-Acetylmuramic acid + H2O -> N-Acetyl-D-glucosamine + 1,6-anhydrous-N-Acetylmuramate  (cytosol)
   Genes: PP_2145

21. 1,6-anhydrous-N-Acetylmuramate kinase (ANHMK)
   ATP C10H12N5O13P3 + 1,6-anhydrous-N-Acetylmuramate + H2O -> N-acetylmuramate 6-phosphate + ADP C10H12N5O10P2 + H+  (cytosol)
   Genes: PP_0434

22. N-Acetyl-D-glucosamine(anhydrous)N-Acetylmuramyl-tetrapeptide L,D-carboxypeptidase (AGM4PCP)
   N-Acetyl-D-glucosamine(anhydrous)N-Acetylmuramyl-tetrapeptide + H2O -> D-Alanine + N-Acetyl-D-glucosamine(anhydrous)N-Acetylmuramyl-tripeptide  (cytosol)
   Genes: PP_4799

23. N-Acetyl-D-glucosamine(anhydrous)N-Acetylmuramyl-tripeptide amidase (AGM3PA)
   N-Acetyl-D-glucosamine(anhydrous)N-Acetylmuramyl-tripeptide + H2O -> L-alanine-D-glutamate-meso-2,6-diaminoheptanedioate + N-Acetyl-D-glucosamine(anhydrous)N-Acetylmuramic acid  (cytosol)
   Genes: PP_0789

24. N-Acetyl-D-glucosamine(anhydrous)N-Acetylmuramyl-tripeptide beta -1,4-N-acetylglucosaminidase (AGM3PH)
   N-Acetyl-D-glucosamine(anhydrous)N-Acetylmuramyl-tripeptide + H2O -> N-Acetyl-D-glucosamine + 1,6-anhydrous-N-Acetylmuramyl-tripeptide  (cytosol)
   Genes: PP_2145

25. Anhydrous-N-Acetylmuramyl-tripeptide amidase (AM3PA)
   1,6-anhydrous-N-Acetylmuramyl-tripeptide + H2O -> L-alanine-D-glutamate-meso-2,6-diaminoheptanedioate + 1,6-anhydrous-N-Acetylmuramate  (cytosol)
   Genes: PP_0789

26. N-Acetyl-D-glucosamine(anhydrous)N-Acetylmuramyl-tetrapeptide beta -1,4-N-acetylglucosaminidase (AGM4PH)
   N-Acetyl-D-glucosamine(anhydrous)N-Acetylmuramyl-tetrapeptide + H2O -> N-Acetyl-D-glucosamine + 1,6-anhydrous-N-Acetylmuramyl-tetrapeptide  (cytosol)
   Genes: PP_2145

27. Anhydrous-N-Acetylmuramyl-tetrapeptide amidase (AM4PA)
   1,6-anhydrous-N-Acetylmuramyl-tetrapeptide + H2O -> L-alanine-D-glutamate-meso-2,6-diaminoheptanedioate-D-alanine + 1,6-anhydrous-N-Acetylmuramate  (cytosol)
   Genes: PP_0789

28. Anhydrous-N-Acetylmuramyl-tetrapeptide L,D-carboxypeptidase (AM4PCP)
   1,6-anhydrous-N-Acetylmuramyl-tetrapeptide + H2O -> D-Alanine + 1,6-anhydrous-N-Acetylmuramyl-tripeptide  (cytosol)
   Genes: PP_4799

Genes: PP_0789, PP_4799, PP_0434, PP_0980, PP_2017, PP_2098, PP_3794, PP_2130, PP_4805, PP_4971, PP_0547, PP_4147, PP_4148, PP_4149, PP_4150, PP_4897, PP_2145